Transport reactions in Homo sapiens (part 11 of 21)
Subsystem of blankName (saracardoso/Metabolic_Models), a genome-scale metabolic model of Homo sapiens. It holds 4034 reactions and 586 genes.

1767. Peptide (Lysine) Nuclear Transport via Diffusion (MAR01597), EC 3.1.4.17
   [protein]-L-lysine [extracellular] <=> [protein]-L-lysine [nucleus]

1768. MAR08031
   debrisoquin [cytosol] <=> debrisoquin [extracellular]
   Genes: SLC22A2

1769. MAR08033
   4-hydroxy-debrisoquine [cytosol] <=> 4-hydroxy-debrisoquine [extracellular]

1770. MAR08035
   4-nitrocatechol [cytosol] => 4-nitrocatechol [extracellular] Closed in the default model.

1771. MAR08039
   coumarin [cytosol] => coumarin [extracellular] Closed in the default model.

1772. MAR08041
   umbelliferone [cytosol] => umbelliferone [extracellular] Closed in the default model.

1773. MAR08042
   antipyrine [cytosol] <=> antipyrine [extracellular]

1774. MAR08044
   edaravone [cytosol] <=> edaravone [extracellular]

1775. MAR08045
   omeprazole [cytosol] <=> omeprazole [extracellular]

1776. MAR08047
   5-hydroxy-omeprazole [cytosol] <=> 5-hydroxy-omeprazole [extracellular]

1777. MAR08048
   paclitaxel [cytosol] => paclitaxel [extracellular] Closed in the default model.

1778. MAR08050
   6-hydroxypaclitaxel [cytosol] => 6-hydroxypaclitaxel [extracellular] Closed in the default model.

1779. MAR08051
   tolbutamide [cytosol] => tolbutamide [extracellular] Closed in the default model.

1780. MAR08053
   4-hydroxy-tolbutamide [cytosol] => 4-hydroxy-tolbutamide [extracellular] Closed in the default model.

1781. MAR08054
   nifedipine [cytosol] => nifedipine [extracellular] Closed in the default model.

1782. MAR08056
   hydroxy-nifedipine [cytosol] => hydroxy-nifedipine [extracellular] Closed in the default model.

1783. MAR08057
   ebastine [cytosol] <=> ebastine [extracellular]

1784. MAR08061
   hydroxylated-ebastine [cytosol] <=> hydroxylated-ebastine [extracellular]

1785. MAR08073
   deoxyribose [cytosol] => deoxyribose [extracellular] Closed in the default model.

1786. MAR08079
   2-methylcitrate [cytosol] <=> 2-methylcitrate [extracellular]

1787. MAR08080
   3,4-dihydroxyphenylethyleneglycol [cytosol] <=> 3,4-dihydroxyphenylethyleneglycol [extracellular]

1788. MAR08095
   norepinephrine sulfate [cytosol] => norepinephrine sulfate [extracellular]

1789. MAR08101
   4-nitrophenyl-sulfate [cytosol] => 4-nitrophenyl-sulfate [extracellular] Closed in the default model.

1790. MAR08103
   4-pyridoxate [cytosol] + ATP [cytosol] + H2O [cytosol] => 4-pyridoxate [extracellular] + ADP [cytosol] + H+ [cytosol] + Pi [cytosol]

1791. MAR08104
   5-alpha-dihydrotestosterone [cytosol] <=> 5-alpha-dihydrotestosterone [extracellular]

1792. MAR08154
   gal-glcnac-gal-globoside [cytosol] <=> gal-glcnac-gal-globoside [extracellular]

1793. MAR08158
   sialyl(1,3)-sialyl(2,6)-galactosylgloboside [cytosol] <=> sialyl(1,3)-sialyl(2,6)-galactosylgloboside [extracellular]

1794. MAR08161
   sialyl(2,3)-sialyl(2,6)-galactosylgloboside [cytosol] <=> sialyl(2,3)-sialyl(2,6)-galactosylgloboside [extracellular]

1795. MAR08164
   disialylgalactosylgloboside [cytosol] <=> disialylgalactosylgloboside [extracellular]

1796. MAR08214
   digalactosylceramidesulfate [cytosol] <=> digalactosylceramidesulfate [extracellular]

1797. MAR08223
   fucosyl-galactosylgloboside [cytosol] => fucosyl-galactosylgloboside [extracellular] Closed in the default model.

1798. MAR08225
   acetyl-CoA [cytosol] <=> acetyl-CoA [Golgi apparatus]
   Genes: SLC33A1

1799. MAR08229
   9-O-acetylated-GD3 [cytosol] <=> 9-O-acetylated-GD3 [extracellular]

1800. MAR08231
   9-O-acetylated-GT3 [cytosol] <=> 9-O-acetylated-GT3 [extracellular]

1801. MAR08240
   sphinganine-1-phosphate [cytosol] <=> sphinganine-1-phosphate [extracellular]

1802. MAR08247
   sphingosylphosphorylcholine [cytosol] => sphingosylphosphorylcholine [extracellular] Closed in the default model.

1803. MAR08253
   galgalgalthcrm heparan sulfate [cytosol] <=> galgalgalthcrm heparan sulfate [extracellular]

1804. MAR08266
   fucacgalfucgalacglcgalgluside heparan sulfate [cytosol] => fucacgalfucgalacglcgalgluside heparan sulfate [extracellular] Closed in the default model.

1805. MAR08270
   fucgalfucgalacglcgalgluside heparan sulfate [cytosol] => fucgalfucgalacglcgalgluside heparan sulfate [extracellular] Closed in the default model.

1806. MAR08273
   glycolipid [cytosol] => glycolipid [extracellular] Closed in the default model.

1807. MAR08283
   galfuc12gal14acglcgalgluside heparan sulfate [cytosol] => galfuc12gal14acglcgalgluside heparan sulfate [extracellular] Closed in the default model.

1808. MAR08290
   type III A glycolipid [cytosol] <=> type III A glycolipid [extracellular]

1809. MAR08297
   type IIIAb [cytosol] <=> type IIIAb [extracellular]

1810. MAR08300
   galfucgalacglcgal14acglcgalgluside heparan sulfate [cytosol] => galfucgalacglcgal14acglcgalgluside heparan sulfate [extracellular] Closed in the default model.

1811. MAR08304
   galgalfucfucgalacglcgalacglcgal14acglcgalgluside heparan sulfate [cytosol] <=> galgalfucfucgalacglcgalacglcgal14acglcgalgluside heparan sulfate [extracellular]

1812. MAR08311
   fucfucfucgalacglc13galacglcgal14acglcgalgluside heparan sulfate [cytosol] <=> fucfucfucgalacglc13galacglcgal14acglcgalgluside heparan sulfate [extracellular]

1813. MAR08313
   fucfuc132galacglcgal14acglcgalgluside heparan sulfate [cytosol] => fucfuc132galacglcgal14acglcgalgluside heparan sulfate [extracellular] Closed in the default model.

1814. MAR08315
   fucfucfucgalacglcgal14acglcgalgluside heparan sulfate [cytosol] => fucfucfucgalacglcgal14acglcgalgluside heparan sulfate [extracellular] Closed in the default model.

1815. MAR08321
   IV3Neu5Ac,III4Fuc-Lc4Cer [cytosol] <=> IV3Neu5Ac,III4Fuc-Lc4Cer [extracellular]

1816. MAR08324
   lacto-N-fucopentaosyl-III-ceramide [cytosol] => lacto-N-fucopentaosyl-III-ceramide [extracellular] Closed in the default model.

1817. MAR08329
   3,8-LD1 [cytosol] <=> 3,8-LD1 [extracellular]

1818. MAR08336
   III3Fuc-nLc6Cer [cytosol] => III3Fuc-nLc6Cer [extracellular] Closed in the default model.

1819. MAR08339
   VI3NeuAc-nLc6Cer [cytosol] <=> VI3NeuAc-nLc6Cer [extracellular]

1820. MAR08340
   L-arabinose [cytosol] <=> L-arabinose [extracellular]

1821. MAR08343
   L-arabitol [cytosol] => L-arabitol [extracellular]

1822. MAR08374
   chitin-component [cytosol] => chitin-component [extracellular] Closed in the default model.

1823. MAR08408
   H2O2 [cytosol] => H2O2 [extracellular] Closed in the default model.

1824. MAR08420
   2,6-dimethylheptanoyl-carnitine [cytosol] <=> 2,6-dimethylheptanoyl-carnitine [extracellular]

1825. MAR08520
   1-alkyl-2-lysoglycerol-3-phosphocholine [cytosol] => 1-alkyl-2-lysoglycerol-3-phosphocholine [extracellular] Closed in the default model.

1826. MAR08536
   tyramine-O-sulfate [cytosol] => tyramine-O-sulfate [extracellular] Closed in the default model.

1827. MAR08567
   maltodecaose [cytosol] => maltodecaose [extracellular] Closed in the default model.

1828. MAR08586
   maltose [cytosol] <=> maltose [extracellular]
   Genes: SLC2A3

1829. MAR08593
   androsterone [cytosol] <=> androsterone [extracellular]

1830. MAR08595
   limonene [cytosol] <=> limonene [extracellular]

1831. MAR08597
   (-)-trans-carveol [cytosol] => (-)-trans-carveol [extracellular] Closed in the default model.

1832. MAR08599
   perillyl alcohol [cytosol] <=> perillyl alcohol [extracellular]

1833. MAR08600
   (+)-alpha-pinene [cytosol] => (+)-alpha-pinene [extracellular] Closed in the default model.

1834. MAR08602
   alpha-pinene-oxide [cytosol] => alpha-pinene-oxide [extracellular] Closed in the default model.

1835. MAR08612
   aquacob(III)alamin [extracellular] => aquacob(III)alamin [cytosol]

1836. MAR08636
   cytosine [cytosol] <=> cytosine [extracellular]
   Genes: SLC29A2

1837. MAR08678
   cortisol [cytosol] <=> cortisol [extracellular]

1838. MAR08679
   corticosterone [cytosol] <=> corticosterone [extracellular]

1839. MAR08686
   3-mercaptolactate-cysteine-disulfide [cytosol] => 3-mercaptolactate-cysteine-disulfide [extracellular]

1840. MAR08696
   beta-carotene [cytosol] <=> beta-carotene [extracellular]

1841. MAR08723
   dopamine-3-O-sulfate [cytosol] => dopamine-3-O-sulfate [extracellular]

1842. MAR08732
   3 Na+ [extracellular] + selenate [extracellular] => 3 Na+ [cytosol] + selenate [cytosol]
   Genes: SLC13A1 Closed in the default model.

1843. MAR08760
   D-tagatose [extracellular] => D-tagatose [cytosol]

1844. MAR08797
   phenylacetylglutamine [cytosol] <=> phenylacetylglutamine [extracellular]

1845. MAR08846
   dehydroascorbic acid [cytosol] <=> dehydroascorbic acid [extracellular]
   Genes: SLC2A3 or SLC2A1 or SLC2A4

1846. MAR08849
   3,5,3-triiodothyronine-4-sulfate [cytosol] => 3,5,3-triiodothyronine-4-sulfate [extracellular] Closed in the default model.

1847. MAR08850
   ATP [cytosol] + H2O [cytosol] + testosterone glucuronide [cytosol] => ADP [cytosol] + H+ [cytosol] + Pi [cytosol] + testosterone glucuronide [extracellular]
   Genes: ABCC1

1848. MAR08852
   testosterone [cytosol] <=> testosterone [extracellular]

1849. MAR08853
   3 Na+ [extracellular] + thiosulfate [extracellular] => 3 Na+ [cytosol] + thiosulfate [cytosol]
   Genes: SLC13A1 Closed in the default model.

1850. MAR08854
   thromboxane A2 [cytosol] <=> thromboxane A2 [extracellular]

1851. MAR08863
   12-hydroxydodecanoic acid [cytosol] => 12-hydroxydodecanoic acid [extracellular] Closed in the default model.

1852. MAR08864
   14-hydroxytetradecanoic acid [cytosol] => 14-hydroxytetradecanoic acid [extracellular] Closed in the default model.

1853. MAR08865
   16-hydroxyhexadecanoic acid [cytosol] => 16-hydroxyhexadecanoic acid [extracellular] Closed in the default model.

1854. MAR08866
   19-hydroxytestosterone [cytosol] <=> 19-hydroxytestosterone [extracellular]

1855. MAR08869
   aflatoxin B1-exo-8,9-epoxide [cytosol] <=> aflatoxin B1-exo-8,9-epoxide [extracellular]

1856. MAR08870
   estradiol-17beta [cytosol] <=> estradiol-17beta [extracellular]

1857. MAR08873
   IV3NeuAc,III3Fuc-nLc4Cer [cytosol] <=> IV3NeuAc,III3Fuc-nLc4Cer [extracellular]

1858. MAR08878
   globoside [cytosol] <=> globoside [extracellular]

1859. MAR08881
   GD1beta [cytosol] <=> GD1beta [extracellular]

1860. MAR08883
   GD1c [cytosol] => GD1c [extracellular] Closed in the default model.

1861. MAR08889
   betaine [extracellular] + 2 Na+ [extracellular] => betaine [cytosol] + 2 Na+ [cytosol]
   Genes: SLC6A12 Closed in the default model.

1862. MAR08892, EC 3.6.3.10
   ATP [cytosol] + H2O [cytosol] + K+ [extracellular] => ADP [cytosol] + H+ [cytosol] + K+ [cytosol] + Pi [cytosol]
   Genes: (ATP4A and ATP4B) or (ATP12A and ATP4B) Closed in the default model.

1863. MAR08893
   glycerate [cytosol] => glycerate [extracellular]

1864. MAR08896
   GP1calpha [cytosol] <=> GP1calpha [extracellular]

1865. MAR08898
   GP1c [cytosol] => GP1c [extracellular] Closed in the default model.

1866. MAR08899
   GQ1balpha [cytosol] <=> GQ1balpha [extracellular]

1867. MAR08901
   GQ1b [cytosol] <=> GQ1b [extracellular]

1868. MAR08903
   GT1a [cytosol] <=> GT1a [extracellular]

1869. MAR08905
   4-hydroxy-17beta-estradiol [cytosol] <=> 4-hydroxy-17beta-estradiol [extracellular]

1870. MAR08907
   4-hydroxyphenylacetate [cytosol] <=> 4-hydroxyphenylacetate [extracellular]

1871. MAR08913
   lactose [Golgi apparatus] => lactose [cytosol] Closed in the default model.

1872. MAR08763
   lactose [cytosol] => lactose [lysosome] Closed in the default model.

1873. MAR08925
   Na+ [extracellular] + NH3 [cytosol] => Na+ [cytosol] + NH3 [extracellular]
   Genes: SLC9A3 or SLC9A1 or SLC9A2 Closed in the default model.

1874. MAR08927
   (1R,2S)-naphthalene 1,2-oxide [cytosol] <=> (1R,2S)-naphthalene 1,2-oxide [extracellular]

1875. MAR08931
   progesterone [cytosol] <=> progesterone [extracellular]

1876. MAR09173
   XTP [cytosol] <=> XTP [extracellular]

1877. MAR09175
   itaconate [cytosol] => itaconate [extracellular] Closed in the default model.

1878. MAR09176
   estriol [cytosol] <=> estriol [extracellular]

1879. MAR09182
   D-arginine [cytosol] <=> D-arginine [extracellular]

1880. MAR09183
   ADP-glucose [cytosol] <=> ADP-glucose [extracellular]

1881. MAR09184
   ADP-mannose [cytosol] <=> ADP-mannose [extracellular]

1882. MAR09185
   D-ribulose [cytosol] <=> D-ribulose [extracellular]

1883. MAR09187
   glucose-1,6-bisphosphate [cytosol] <=> glucose-1,6-bisphosphate [extracellular]

1884. MAR09188
   hyodeoxycholate [cytosol] => hyodeoxycholate [extracellular] Closed in the default model.

1885. MAR09189
   glycodeoxycholate [cytosol] => glycodeoxycholate [extracellular] Closed in the default model.

1886. MAR09192
   adrenaline [cytosol] => adrenaline [extracellular]
   Genes: SLC22A2 or SLC29A4 or SLC22A1 Closed in the default model.

1887. MAR09193
   agmatine [cytosol] => agmatine [extracellular]
   Genes: SLC22A2 Closed in the default model.

1888. MAR09608
   lipoic acid [extracellular] + 2 Na+ [extracellular] => lipoic acid [cytosol] + 2 Na+ [cytosol]
   Genes: SLC5A6

1889. MAR09610
   Na+ [extracellular] + succinate [extracellular] => Na+ [cytosol] + succinate [cytosol]
   Genes: SLC13A2

1890. MAR09636
   L-iduronic acid [cytosol] => L-iduronic acid [extracellular]

1891. MAR09638
   4-aminobutanal [cytosol] <=> 4-aminobutanal [extracellular]

1892. MAR09639
   alloxan [cytosol] => alloxan [extracellular] Closed in the default model.

1893. MAR09641
   sphingosine [cytosol] <=> sphingosine [extracellular]

1894. MAR09642
   ADP-ribose-2-phosphate [cytosol] => ADP-ribose-2-phosphate [extracellular] Closed in the default model.

1895. MAR09643
   G00040 [cytosol] <=> G00040 [extracellular]

1896. MAR09644
   G00079 [cytosol] <=> G00079 [extracellular]

1897. MAR09645
   G00082 [cytosol] => G00082 [extracellular] Closed in the default model.

1898. MAR09647
   V3(NeuAc)2-Gb5Cer [cytosol] <=> V3(NeuAc)2-Gb5Cer [extracellular]

1899. MAR09651
   G00086 [cytosol] <=> G00086 [extracellular]

1900. MAR09652
   homovanillate [cytosol] => homovanillate [extracellular] Closed in the default model.

1901. MAR09656
   4-hydroxyretinoic acid [cytosol] => 4-hydroxyretinoic acid [extracellular] Closed in the default model.

1902. MAR09657
   3-deoxy-D-glycero-D-galacto-2-nonulosonic acid [cytosol] <=> 3-deoxy-D-glycero-D-galacto-2-nonulosonic acid [extracellular]

1903. MAR09659
   eumelanin [cytosol] => eumelanin [extracellular] Closed in the default model.

1904. MAR09720
   dolichol [cytosol] => dolichol [extracellular]

1905. MAR09728
   glycogen [cytosol] <=> glycogen [extracellular]

1906. MAR04312
   D-glucitol [cytosol] <=> D-glucitol [extracellular]
   Genes: ARCN1 or COPE or COPA or COPB1 or COPG2 or COPG1 or COPB2

1907. MAR08430
   creatine-phosphate [mitochondria] => creatine-phosphate [cytosol] Closed in the default model.

1908. Transport of Creatine Phosphate, Extracellular (Assumed Diffusion) (MAR09927)
   creatine-phosphate [cytosol] => creatine-phosphate [extracellular] Closed in the default model.

1909. MAR08070
   (S)-3-sulfolactate [mitochondria] => (S)-3-sulfolactate [cytosol]

1910. MAR08071
   (S)-3-sulfolactate [cytosol] => (S)-3-sulfolactate [extracellular]

1911. MAR09015
   SAM [cytosol] => SAM [mitochondria]
   Genes: SLC25A26
   Evidence: PMID 14674884

1912. MAR09019
   CDP [cytosol] => CDP [mitochondria] Closed in the default model.

1913. MAR00166
   pentanoyl-CoA [cytosol] <=> pentanoyl-CoA [mitochondria]

1914. MAR00172
   heptanoyl-CoA [cytosol] => heptanoyl-CoA [mitochondria] Closed in the default model.

1915. MAR00175
   octanoyl-CoA [cytosol] => octanoyl-CoA [mitochondria] Closed in the default model.

1916. MAR00178
   nonanoyl-CoA [cytosol] => nonanoyl-CoA [mitochondria] Closed in the default model.

1917. MAR00182
   decanoyl-CoA [cytosol] <=> decanoyl-CoA [mitochondria]

1918. MAR00185
   undecanoyl-CoA [cytosol] => undecanoyl-CoA [mitochondria] Closed in the default model.

1919. MAR00578
   acyl-CoA pool [cytosol] => acyl-CoA pool [mitochondria]
   Evidence: PMID 1550861

1920. MAR00587
   CL pool [cytosol] <=> CL pool [mitochondria]

1921. MAR00962
   5(S)-HPETE [cytosol] <=> 5(S)-HPETE [mitochondria]

1922. MAR01145
   5-oxo-6-trans-LTB4 [cytosol] <=> 5-oxo-6-trans-LTB4 [mitochondria]

1923. MAR01173
   3-oxo-10(R)-hydroxy-octadeca-(6E,8E,12Z)-trienoate [cytosol] <=> 3-oxo-10(R)-hydroxy-octadeca-(6E,8E,12Z)-trienoate [mitochondria]

1924. MAR01187
   5-oxo-(6E)-12-epi-LTB4 [cytosol] <=> 5-oxo-(6E)-12-epi-LTB4 [mitochondria]

1925. MAR01215
   3-oxo-10(S)-hydroxy-octadeca-(6E,8E,12Z)-trienoate [cytosol] <=> 3-oxo-10(S)-hydroxy-octadeca-(6E,8E,12Z)-trienoate [mitochondria]

1926. MAR01243
   20-COOH-10,11-dihydro-LTB4 [cytosol] <=> 20-COOH-10,11-dihydro-LTB4 [mitochondria]

1927. MAR01267
   10,11-dihydro-LTB4-CoA [cytosol] => 10,11-dihydro-LTB4-CoA [mitochondria] Closed in the default model.

1928. MAR01284
   10,11-dihydro-12-epi-LTB4 [cytosol] <=> 10,11-dihydro-12-epi-LTB4 [mitochondria]

1929. MAR01572
   HMG-CoA [cytosol] <=> HMG-CoA [mitochondria]

1930. MAR01602
   5beta-cholestan-3alpha,7alpha,12alpha-triol [cytosol] <=> 5beta-cholestan-3alpha,7alpha,12alpha-triol [mitochondria]
   Evidence: PMID 12543708

1931. MAR01925
   cholesterol-STAR [cytosol] => cholesterol-STAR [mitochondria] Closed in the default model.

1932. MAR01930
   isocaproic-aldehyde [mitochondria] => isocaproic-aldehyde [cytosol]

1933. MAR08100
   isocaproic-aldehyde [cytosol] <=> isocaproic-aldehyde [extracellular]

1934. MAR01936
   pregnenolone [cytosol] <=> pregnenolone [mitochondria]

1935. MAR01994
   11-deoxycortisol [cytosol] => 11-deoxycortisol [mitochondria]
   Evidence: PMID 15583024 Closed in the default model.

1936. MAR01997
   cortisol [cytosol] <=> cortisol [mitochondria]

1937. MAR02008
   11-deoxycorticosterone [cytosol] => 11-deoxycorticosterone [mitochondria]
   Evidence: PMID 15583024

1938. MAR02012
   aldosterone [mitochondria] => aldosterone [cytosol]

1939. MAR02013
   aldosterone [cytosol] <=> aldosterone [extracellular]

1940. MAR02065
   estrone-2,3-quinone [cytosol] <=> estrone-2,3-quinone [mitochondria]

1941. MAR02080
   estrone-3,4-quinone [cytosol] <=> estrone-3,4-quinone [mitochondria]

1942. MAR02094
   17beta-estradiol-3,4-quinone [cytosol] + H+ [inner mitochondria] => 17beta-estradiol-3,4-quinone [mitochondria] + H+ [mitochondria]

1943. MAR02105
   17beta-estradiol-2,3-quinone [cytosol] <=> 17beta-estradiol-2,3-quinone [mitochondria]

1944. MAR03762
   2-methyl-3-oxopropanoate [cytosol] <=> 2-methyl-3-oxopropanoate [mitochondria]

1945. MAR03789
   methylmalonate [cytosol] <=> methylmalonate [mitochondria]

1946. MAR03818
   L-glutamate 5-semialdehyde [cytosol] <=> L-glutamate 5-semialdehyde [mitochondria]

1947. MAR03946
   H2O2 [cytosol] => H2O2 [mitochondria] Closed in the default model.

1948. MAR03954
   aminoacetone [mitochondria] => aminoacetone [cytosol] Closed in the default model.

1949. Assumed Passive Diffusion into Extracellular Space (MAR11955)
   aminoacetone [extracellular] <=> aminoacetone [cytosol]

1950. MAR04205
   thiamin-PP [cytosol] + H+ [inner mitochondria] => H+ [mitochondria] + thiamin-PP [mitochondria] Closed in the default model.

1951. MAR04266
   nicotinamide D-ribonucleotide [cytosol] => nicotinamide D-ribonucleotide [mitochondria] Closed in the default model.

1952. MAR04684
   phenylacetaldehyde [cytosol] + H+ [inner mitochondria] => H+ [mitochondria] + phenylacetaldehyde [mitochondria] Closed in the default model.

1953. MAR04720
   pantetheine [cytosol] <=> pantetheine [mitochondria]

1954. MAR04729
   N-pantothenoylcysteine [cytosol] <=> N-pantothenoylcysteine [mitochondria]

1955. MAR04738
   2-aminoadipate 6-semialdehyde [cytosol] + L-2-aminoadipate [mitochondria] => 2-aminoadipate 6-semialdehyde [mitochondria] + L-2-aminoadipate [cytosol] Closed in the default model.

1956. MAR04754
   protoporphyrinogen IX [cytosol] => protoporphyrinogen IX [mitochondria]
   Genes: ABCB6

1957. MAR04756
   protoporphyrin [cytosol] => protoporphyrin [mitochondria]
   Genes: ABCB6 Closed in the default model.

1958. MAR04760
   heme [cytosol] => heme [mitochondria]
   Genes: ABCB6
   Evidence: PMID 17785948 Closed in the default model.

1959. MAR04843
   GDP [cytosol] + GTP [mitochondria] => GDP [mitochondria] + GTP [cytosol]
   Genes: ALDH3A1 or ALDH3B2 or ALDH1A3
   Evidence: PMID 11078702 Closed in the default model.

1960. MAR04850
   dUMP [mitochondria] => dUMP [cytosol]
   Evidence: PMID 12657464, 14519855, 16194150 Closed in the default model.

1961. MAR07859
   dUMP [cytosol] <=> dUMP [nucleus]

1962. MAR04870
   malonate [cytosol] + Pi [mitochondria] => malonate [mitochondria] + Pi [cytosol]
   Genes: SLC25A10
   Evidence: PMID 14598172, 10585886, 4424886, 4441366, 5099217, 8329439

1963. MAR04874
   NH3 [cytosol] => NH3 [mitochondria]
   Evidence: PMID 3888072 Closed in the default model.

1964. MAR04888
   H2O [cytosol] => H2O [mitochondria]
   Genes: AQP8
   Evidence: PMID 3888072, 4684694 Closed in the default model.

1965. MAR04898
   O2 [cytosol] <=> O2 [mitochondria]

1966. MAR04905
   ATP [cytosol] + Pi [mitochondria] => ATP [mitochondria] + Pi [cytosol]
   Evidence: PMID 8132483

1967. MAR04914
   CoA [cytosol] <=> CoA [mitochondria]
   Genes: SLC25A16 or SLC25A42
   Evidence: PMID 14598172, 19429682

1968. MAR04922
   CO2 [cytosol] => CO2 [mitochondria]
   Evidence: PMID 3888072, 911815 Closed in the default model.

1969. MAR04951
   urea [cytosol] <=> urea [mitochondria]
   Genes: AQP9
   Evidence: PMID 10505683, 10747366, 11546670, 12571750, 12856182, 8514890, 9124577

1970. MAR04979
   thymine [cytosol] => thymine [mitochondria]
   Evidence: PMID 12838422, 168203, 3728675, 8438778, 12006583, 14747464, 16595656, 17187757, 17279066, 6778226, 7479738, 7419607, 1260500

1971. MAR04998
   dGMP [mitochondria] => dGMP [cytosol]

1972. MAR05014
   dihydrothymine [mitochondria] => dihydrothymine [cytosol]
   Evidence: PMID 1260500

1973. Transport of 5, 6-Dihydrothymine, Sodium Symport (MAR09981), EC 3.1.1.4
   dihydrothymine [cytosol] + Na+ [cytosol] <=> Na+ [extracellular] + dihydrothymine [extracellular]

1974. Transport of 5, 6-Dihydrothymine, Diffusion (MAR09982), EC 3.1.1.4
   dihydrothymine [cytosol] => dihydrothymine [extracellular] Closed in the default model.

1975. MAR05022
   NH4+ [cytosol] => NH4+ [mitochondria]
   Genes: RHAG or RHBG or RHCG Closed in the default model.

1976. MAR05036
   guanosine [mitochondria] => guanosine [cytosol]
   Genes: SLC29A1
   Evidence: PMID 12838422, 12006583, 14747464, 16595656, 17187757, 17279066, 7479738

1977. MAR05037
   guanosine [cytosol] => guanosine [extracellular]
   Genes: SLC29A1 or SLC29A2
   Evidence: PMID 12838422, 12006583, 14747464, 16595656, 17187757, 17279066, 7479738 Closed in the default model.

1978. MAR05129
   guanosine [extracellular] + Na+ [extracellular] => guanosine [cytosol] + Na+ [cytosol]
   Genes: SLC28A2 or SLC28A3
   Evidence: PMID 12856181, 10772724 Closed in the default model.

1979. MAR07729
   guanosine [cytosol] <=> guanosine [lysosome]
   Genes: SLC29A3

1980. Guanosine Transport in via Proton Symport Reversible (MAR09889)
   guanosine [extracellular] + H+ [extracellular] <=> guanosine [cytosol] + H+ [cytosol]
   Genes: SLC28A3

1981. MAR06360
   guanosine [extracellular] + 2 Na+ [extracellular] => guanosine [cytosol] + 2 Na+ [cytosol]
   Genes: SLC28A3
   Evidence: PMID 12856181

1982. MAR05043
   Pi [cytosol] + H+ [inner mitochondria] => H+ [mitochondria] + Pi [mitochondria]
   Genes: SLC25A3
   Evidence: PMID 14598172, 18406340, 2670944, 8132483

1983. MAR05222
   mitoApo-[ACP] [cytosol] => mitoApo-[ACP] [mitochondria] Closed in the default model.

1984. MAR05225
   STAR [mitochondria] => STAR [cytosol] Closed in the default model.

1985. MAR05224
   STAR [cytosol] => STAR [lysosome] Closed in the default model.

1986. MAR05304
   dTMP [cytosol] <=> dTMP [mitochondria]
   Evidence: PMID 17124168

1987. MAR05361
   propanoyl-CoA [cytosol] => propanoyl-CoA [mitochondria] Closed in the default model.

1988. MAR06328
   ADP [cytosol] + ATP [mitochondria] <=> ADP [mitochondria] + ATP [cytosol]
   Genes: SLC25A5 or SLC25A4 or SLC25A6
   Evidence: PMID 1459, 18406340, 8132483, 14598172

1989. MAR06338
   ATP [mitochondria] + dATP [cytosol] => ATP [cytosol] + dATP [mitochondria]
   Genes: SLC25A19
   Evidence: PMID 14598172

1990. MAR06339
   ATP [mitochondria] + dGTP [cytosol] => ATP [cytosol] + dGTP [mitochondria]
   Genes: SLC25A19
   Evidence: PMID 14598172

1991. MAR06340
   ATP [mitochondria] + dUTP [cytosol] => ATP [cytosol] + dUTP [mitochondria]
   Genes: SLC25A19
   Evidence: PMID 14598172

1992. MAR06341
   ADP [mitochondria] + dATP [cytosol] => ADP [cytosol] + dATP [mitochondria]
   Genes: SLC25A19
   Evidence: PMID 14598172

1993. MAR06342
   ADP [mitochondria] + dGTP [cytosol] => ADP [cytosol] + dGTP [mitochondria]
   Genes: SLC25A19
   Evidence: PMID 14598172

1994. MAR06343
   ADP [mitochondria] + dUTP [cytosol] => ADP [cytosol] + dUTP [mitochondria]
   Genes: SLC25A19
   Evidence: PMID 14598172

1995. MAR06438
   3-carboxy-alpha-chromanol [cytosol] <=> 3-carboxy-alpha-chromanol [mitochondria]

1996. MAR06454
   gamma-carboxyethyl-hydroxychroman [mitochondria] => gamma-carboxyethyl-hydroxychroman [cytosol]

1997. MAR06469
   13-carboxy-gamma-tocopherol [cytosol] => 13-carboxy-gamma-tocopherol [mitochondria]

1998. MAR06513
   FAD [mitochondria] + FADH2 [cytosol] <=> FAD [cytosol] + FADH2 [mitochondria]

1999. MAR06517
   hydrogen-cyanide [cytosol] <=> hydrogen-cyanide [mitochondria]

2000. MAR06890
   4-hydroxybenzoate [cytosol] <=> 4-hydroxybenzoate [mitochondria]

2001. MAR06902
   all-trans-decaprenyl-diphosphate [cytosol] <=> all-trans-decaprenyl-diphosphate [mitochondria]

2002. MAR07638
   H+ [cytosol] => H+ [mitochondria]
   Genes: SLC25A14 or UCP1 or SLC25A27 or UCP3 or UCP2 Closed in the default model.

2003. MAR07708
   glyoxalate [cytosol] => glyoxalate [mitochondria] Closed in the default model.

2004. MAR07757
   succinyl-CoA [cytosol] + H+ [inner mitochondria] => H+ [mitochondria] + succinyl-CoA [mitochondria]
   Genes: DBI

2005. MAR07769
   SAH [cytosol] + SAM [mitochondria] <=> SAH [mitochondria] + SAM [cytosol]
   Genes: SLC25A26
   Evidence: PMID 14674884

2006. MAR07833
   ATP [mitochondria] + dTTP [cytosol] => ATP [cytosol] + dTTP [mitochondria]
   Genes: SLC25A19

2007. MAR07834
   ADP [mitochondria] + dTTP [cytosol] => ADP [cytosol] + dTTP [mitochondria]
   Genes: SLC25A19

2008. MAR07845
   ADP [mitochondria] + dCTP [cytosol] => ADP [cytosol] + dCTP [mitochondria]
   Genes: SLC25A19

2009. MAR07846
   ATP [mitochondria] + dCTP [cytosol] => ATP [cytosol] + dCTP [mitochondria]
   Genes: SLC25A19

2010. MAR07914
   10-formyl-THF-glu(5) [mitochondria] => 10-formyl-THF-glu(5) [cytosol] Closed in the default model.

2011. MAR07915
   10-formyl-THF-glu(5) [cytosol] => 10-formyl-THF-glu(5) [lysosome] Closed in the default model.

2012. MAR07917
   10-formyl-THF-glu(6) [mitochondria] => 10-formyl-THF-glu(6) [cytosol] Closed in the default model.

2013. MAR07918
   10-formyl-THF-glu(6) [cytosol] => 10-formyl-THF-glu(6) [lysosome] Closed in the default model.

2014. MAR07923
   10-formyl-THF-glu(7) [mitochondria] => 10-formyl-THF-glu(7) [cytosol]

2015. MAR07924
   10-formyl-THF-glu(7) [cytosol] => 10-formyl-THF-glu(7) [lysosome]

2016. MAR07995
   vitamin D2 [cytosol] <=> vitamin D2 [mitochondria]

2017. MAR07998
   25-hydroxyvitamin D2 [cytosol] <=> 25-hydroxyvitamin D2 [mitochondria]

2018. MAR08000
   (24R)-24,25-dihydroxycalciol [mitochondria] => (24R)-24,25-dihydroxycalciol [cytosol] Closed in the default model.

2019. MAR08007
   (24R)-24,25-dihydroxycalciol [cytosol] => (24R)-24,25-dihydroxycalciol [extracellular] Closed in the default model.

2020. MAR08001
   24R,25-dihyoxyvitamin D2 [mitochondria] => 24R,25-dihyoxyvitamin D2 [cytosol] Closed in the default model.

2021. MAR08002
   24R,25-dihyoxyvitamin D2 [cytosol] => 24R,25-dihyoxyvitamin D2 [extracellular] Closed in the default model.

2022. MAR08009
   calcidiol [cytosol] <=> calcidiol [mitochondria]

2023. MAR08089
   L-3-amino-isobutanoate [mitochondria] => L-3-amino-isobutanoate [cytosol]
   Genes: ABAT

2024. MAR08090
   L-3-amino-isobutanoate [cytosol] => L-3-amino-isobutanoate [extracellular] Closed in the default model.

2025. 3-Amino-Isobutyrate Transport, Sodium Symport (MAR11571)
   L-3-amino-isobutanoate [extracellular] + 2 Na+ [extracellular] <=> L-3-amino-isobutanoate [cytosol] + 2 Na+ [cytosol]
   Evidence: PMID 21501141, 15058382, 18195088

2026. 3-Amino-Isobutyrate Transport, Proton Symport (MAR11646)
   H+ [extracellular] + L-3-amino-isobutanoate [extracellular] => H+ [cytosol] + L-3-amino-isobutanoate [cytosol]
   Evidence: PMID 21501141, 15058382, 18195088 Closed in the default model.

2027. MAR08120
   pentaglutamyl-folate(THF) [mitochondria] => pentaglutamyl-folate(THF) [cytosol] Closed in the default model.

2028. MAR08119
   pentaglutamyl-folate(THF) [cytosol] => pentaglutamyl-folate(THF) [lysosome] Closed in the default model.

2029. MAR08122
   hexaglutamyl-folate(DHF) [mitochondria] => hexaglutamyl-folate(DHF) [cytosol] Closed in the default model.

2030. MAR08121
   hexaglutamyl-folate(DHF) [cytosol] => hexaglutamyl-folate(DHF) [lysosome] Closed in the default model.

2031. MAR08124
   hexaglutamyl-folate(THF) [mitochondria] => hexaglutamyl-folate(THF) [cytosol] Closed in the default model.

2032. MAR08123
   hexaglutamyl-folate(THF) [cytosol] => hexaglutamyl-folate(THF) [lysosome] Closed in the default model.

2033. MAR08126
   heptaglutamyl-folate(DHF) [mitochondria] => heptaglutamyl-folate(DHF) [cytosol]

2034. MAR08125
   heptaglutamyl-folate(DHF) [cytosol] => heptaglutamyl-folate(DHF) [lysosome]

2035. MAR08128
   heptaglutamyl-folate(THF) [mitochondria] => heptaglutamyl-folate(THF) [cytosol]

2036. MAR08127
   heptaglutamyl-folate(THF) [cytosol] => heptaglutamyl-folate(THF) [lysosome]

2037. MAR08356
   acetaldehyde [cytosol] <=> acetaldehyde [mitochondria]

2038. MAR08411
   O2- [cytosol] => O2- [mitochondria] Closed in the default model.

2039. MAR08505
   lactaldehyde [cytosol] <=> lactaldehyde [mitochondria]

2040. MAR08510
   (R)-S-lactoylglutathione [cytosol] <=> (R)-S-lactoylglutathione [mitochondria]

2041. MAR08562
   indole-3-acetaldehyde [cytosol] <=> indole-3-acetaldehyde [mitochondria]

2042. MAR08614
   cob(II)alamin [cytosol] => cob(II)alamin [mitochondria]
   Genes: MMAA

2043. MAR08627
   N-acetyl-L-aspartate [mitochondria] => N-acetyl-L-aspartate [cytosol] Closed in the default model.

2044. Transport of N-Acetyl-L-Aspartate (MAR10390)
   3 Na+ [cytosol] + N-acetyl-L-aspartate [cytosol] => 3 Na+ [extracellular] + N-acetyl-L-aspartate [extracellular]
   Evidence: PMID 15836629 Closed in the default model.

2045. MAR08680
   corticosterone [cytosol] => corticosterone [mitochondria] Closed in the default model.

2046. MAR08776
   hydroxypyruvate [cytosol] <=> hydroxypyruvate [mitochondria]

2047. MAR08848
   thiocyanate [mitochondria] => thiocyanate [cytosol]

2048. MAR06514
   thiocyanate [cytosol] <=> thiocyanate [extracellular]

2049. MAR09174
   itaconate [cytosol] => itaconate [mitochondria] Closed in the default model.

2050. MAR09194
   agmatine [cytosol] => agmatine [mitochondria] Closed in the default model.

2051. MAR09675
   glycolate [mitochondria] <=> glycolate [cytosol]

2052. MAR07705
   glycolate [cytosol] => glycolate [peroxisome] Closed in the default model.

2053. Diffusion of Glycolate (MAR10360)
   glycolate [cytosol] <=> glycolate [extracellular]

2054. MAR09676
   indoleacetate [mitochondria] <=> indoleacetate [cytosol]

2055. Transport of Indole-3-Acetate (MAR10378)
   indoleacetate [cytosol] <=> indoleacetate [extracellular]

2056. MAR09677
   L-1-pyrroline-3-hydroxy-5-carboxylate [mitochondria] => L-1-pyrroline-3-hydroxy-5-carboxylate [cytosol] Closed in the default model.

2057. MAR01135
   20-COOH-LTB4 [cytosol] => 20-COOH-LTB4 [peroxisome] Closed in the default model.

2058. MAR01144
   5-oxo-6-trans-LTB4 [cytosol] <=> 5-oxo-6-trans-LTB4 [peroxisome]

2059. MAR01172
   3-oxo-10(R)-hydroxy-octadeca-(6E,8E,12Z)-trienoate [cytosol] <=> 3-oxo-10(R)-hydroxy-octadeca-(6E,8E,12Z)-trienoate [peroxisome]

2060. MAR01188
   5-oxo-(6E)-12-epi-LTB4 [cytosol] <=> 5-oxo-(6E)-12-epi-LTB4 [peroxisome]

2061. MAR01214
   3-oxo-10(S)-hydroxy-octadeca-(6E,8E,12Z)-trienoate [cytosol] <=> 3-oxo-10(S)-hydroxy-octadeca-(6E,8E,12Z)-trienoate [peroxisome]

2062. MAR01242
   20-COOH-10,11-dihydro-LTB4 [cytosol] <=> 20-COOH-10,11-dihydro-LTB4 [peroxisome]

2063. MAR01268
   10,11-dihydro-LTB4-CoA [cytosol] => 10,11-dihydro-LTB4-CoA [peroxisome] Closed in the default model.

2064. MAR01283
   10,11-dihydro-12-epi-LTB4 [cytosol] <=> 10,11-dihydro-12-epi-LTB4 [peroxisome]

2065. MAR01443
   (R)-mevalonate [cytosol] <=> (R)-mevalonate [peroxisome]
   Genes: SLC16A1
   Evidence: PMID 17180682

2066. MAR02067
   estrone-2,3-quinone [cytosol] <=> estrone-2,3-quinone [peroxisome]

2067. MAR02082
   estrone-3,4-quinone [cytosol] <=> estrone-3,4-quinone [peroxisome]

2068. MAR02093
   17beta-estradiol-3,4-quinone [cytosol] <=> 17beta-estradiol-3,4-quinone [peroxisome]

2069. MAR02104
   17beta-estradiol-2,3-quinone [cytosol] <=> 17beta-estradiol-2,3-quinone [peroxisome]

2070. MAR02407
   (6Z,9Z,12Z,15Z,18Z)-tetracosapentaenoyl-CoA [cytosol] <=> (6Z,9Z,12Z,15Z,18Z)-tetracosapentaenoyl-CoA [peroxisome]
   Genes: ABCD1

2071. MAR02509
   (6Z,9Z,12Z,15Z,18Z,21Z)-tetracosahexaenoyl-CoA [cytosol] <=> (6Z,9Z,12Z,15Z,18Z,21Z)-tetracosahexaenoyl-CoA [peroxisome]
   Genes: ABCD1

2072. MAR02547
   5-oxo-EPE [cytosol] <=> 5-oxo-EPE [peroxisome]

2073. MAR03008
   ATP [cytosol] + H2O [cytosol] + propanoyl-CoA [cytosol] => ADP [cytosol] + H+ [cytosol] + Pi [cytosol] + propanoyl-CoA [peroxisome]
   Genes: IDH3G or PDZD4 or ABCD1 or SLC6A8 or PNCK or DUSP9 or SSR4 or SRPK3 or BCAP31 or PLXNB3 or L1CAM
   Evidence: PMID 18619829 Closed in the default model.

2074. MAR03017
   (13Z)-eicosenoyl-CoA [cytosol] + ATP [cytosol] + H2O [cytosol] => (13Z)-eicosenoyl-CoA [peroxisome] + ADP [cytosol] + H+ [cytosol] + Pi [cytosol]
   Genes: IDH3G or PDZD4 or ABCD1 or SLC6A8 or PNCK or DUSP9 or SSR4 or SRPK3 or BCAP31 or PLXNB3 or L1CAM
   Evidence: PMID 18619829

2075. MAR03018
   tricosanoyl-CoA [cytosol] <=> tricosanoyl-CoA [peroxisome]
   Genes: ABCD1

2076. MAR03020
   (15Z)-tetracosenoyl-CoA [cytosol] => (15Z)-tetracosenoyl-CoA [peroxisome]
   Genes: ABCD1

2077. MAR03021
   12,15,18,21-tetracosatetraenoyl-CoA [cytosol] <=> 12,15,18,21-tetracosatetraenoyl-CoA [peroxisome]
   Genes: ABCD1

2078. MAR03022
   hexacosanoyl-CoA [cytosol] <=> hexacosanoyl-CoA [peroxisome]
   Genes: ABCD1
   Evidence: PMID 18757502

2079. MAR03023
   hexacosenoyl-CoA [cytosol] => hexacosenoyl-CoA [peroxisome]
   Genes: ABCD1

2080. MAR03024
   (9Z,12Z,15Z,18Z,21Z)-tetracosapentaenoyl-CoA [cytosol] <=> (9Z,12Z,15Z,18Z,21Z)-tetracosapentaenoyl-CoA [peroxisome]
   Genes: ABCD1

2081. MAR03025
   (9Z,12Z,15Z,18Z)-tetracosatetraenoyl-CoA [cytosol] <=> (9Z,12Z,15Z,18Z)-tetracosatetraenoyl-CoA [peroxisome]
   Genes: ABCD1

2082. MAR03473
   AMP [peroxisome] + ATP [cytosol] => AMP [cytosol] + ATP [peroxisome]
   Genes: SLC25A17
   Evidence: PMID 16756494, 9874197, 12445829, 14598172, 18406340, 9759482

2083. MAR03947
   H2O2 [cytosol] => H2O2 [peroxisome] Closed in the default model.

2084. MAR03948
   isopentenyl-pPP [cytosol] <=> isopentenyl-pPP [peroxisome]

2085. MAR04469
   hydroxypyruvate [cytosol] => hydroxypyruvate [peroxisome] Closed in the default model.

2086. MAR04890
   H2O [cytosol] <=> H2O [peroxisome]
   Evidence: PMID 3888072, 4684694

2087. MAR04900
   O2 [cytosol] <=> O2 [peroxisome]

2088. MAR04908
   ADP [cytosol] + ATP [peroxisome] <=> ADP [peroxisome] + ATP [cytosol]
   Genes: NME1-NME2 or NME3 or NME4 or NME5 or NME7 or AK9 or NME6 or NME1 or NME2
   Evidence: PMID 1459, 18406340, 8132483, 14598172

2089. MAR04915
   CoA [cytosol] => CoA [peroxisome]
   Evidence: PMID 14598172 Closed in the default model.

2090. MAR04924
   CO2 [cytosol] <=> CO2 [peroxisome]
   Evidence: PMID 3888072, 911815

2091. MAR04945
   formyl-CoA [cytosol] <=> formyl-CoA [peroxisome]
   Evidence: PMID 11300510, 16171773, 18288723, 3768436, 911815

2092. MAR05344
   H+ [cytosol] + Pi [cytosol] <=> H+ [peroxisome] + Pi [peroxisome]
   Evidence: PMID 8691743

2093. MAR05346
   PPi [cytosol] <=> PPi [peroxisome]
   Evidence: PMID 3031070, 6253473

2094. MAR05362
   propanoyl-CoA [cytosol] => propanoyl-CoA [peroxisome] Closed in the default model.

2095. MAR05453
   Na+ [cytosol] => Na+ [peroxisome] Closed in the default model.

2096. MAR07590
   acylglycerone-phosphate [cytosol] <=> acylglycerone-phosphate [peroxisome]

2097. MAR07596
   alkyl-glycerone-3-phosphate [cytosol] <=> alkyl-glycerone-3-phosphate [peroxisome]

2098. MAR07707
   glyoxalate [cytosol] <=> glyoxalate [peroxisome]

2099. MAR07771
   NAD+ [peroxisome] => NAD+ [cytosol] Closed in the default model.

2100. MAR07775
   NADH [cytosol] => NADH [peroxisome] Closed in the default model.

2101. MAR07777
   NADP+ [peroxisome] => NADP+ [cytosol]

2102. MAR07779
   NADPH [cytosol] => NADPH [peroxisome]